Lysine biosynthesis in Blautia hydrogenotrophica
Subsystem of 53443.0 (lanl/friendlyNets), a genome-scale metabolic model of Blautia hydrogenotrophica. It holds 16 reactions and 18 genes.
The model file names no subsystems; reactions are grouped by the subsystem or pathway that their identifiers have in BiGG, VMH, KEGG or MetaCyc, so a group may be only a fragment of its pathway.

1. N-Succinyl-LL-2,6-diaminoheptanedioate amidohydrolase, EC 3.5.1.18
   H2O + N-Succinyl-L-2,6-diaminopimelate <-> Succinate + LL-2,6-Diaminopimelate  (cytosol)
   Genes: WP_040350919.1

2. LL-2,6-Diaminoheptanedioate 2-epimerase, EC 5.1.1.7
   LL-2,6-Diaminopimelate <-> meso-2,6-Diaminopimelate  (cytosol)
   Genes: WP_005951329.1

3. UDP-N-acetylmuramoyl-L-alanyl-D-glutamate:(L)-meso-2,6-diaminoheptanedioate gamma-ligase (ADP-forming), EC 6.3.2.13
   UDP-N-acetylmuramoyl-L-alanyl-D-glutamate + ATP + meso-2,6-Diaminopimelate -> UDP-N-acetylmuramoyl-L-alanyl-D-gamma-glutamyl-meso-2-6-diaminopimelate + ADP + Phosphate + H+  (cytosol)
   Genes: WP_005950046.1

4. UDP-N-acetylmuramoyl-L-alanyl-D-glutamyl-meso-2,6-diaminoheptanedioate:D-alanyl-D-alanine ligase(ADP-forming), EC 6.3.2.10, 6.3.2.15
   ATP + Ala-Ala + UDP-N-acetylmuramoyl-L-alanyl-D-gamma-glutamyl-meso-2-6-diaminopimelate -> ADP + Phosphate + H+ + UDP-N-acetylmuramoyl-L-alanyl-D-glutamyl-6-carboxy-L-lysyl-D-alanyl- D-alanine  (cytosol)
   Genes: WP_005952401.1

5. meso-2,6-diaminoheptanedioate:NADP+ oxidoreductase (deaminating), EC 1.4.1.16
   H2O + NADP + meso-2,6-Diaminopimelate <-> L-2-Amino-6-oxopimelate + NADPH + NH3 + H+  (cytosol)
   Genes: WP_005950246.1

6. rxn03012, EC 3.5.99.-
   L-2-Amino-6-oxopimelate -> H2O + H+ + tetrahydrodipicolinate  (cytosol)

7. 2,3,4,5-Tetrahydrodipicolinate:NADP+ oxidoreductase, EC 1.3.1.26
   NADP + tetrahydrodipicolinate <-> NADPH + H+ + Dihydrodipicolinate  (cytosol)
   Genes: WP_021845676.1

8. 2,3,4,5-tetrahydrodipicolinate:NADP+ 4-oxidoreductase
   H2O + NADP + tetrahydrodipicolinate <-> NADPH + H+ + (2S,4S)-4-Hydroxy-2,3,4,5-tetrahydrodipicolinate  (cytosol)
   Genes: WP_021845676.1

9. L-aspartate-4-semialdehyde hydro-lyase [adding pyruvate and cyclizing; (2S,4S)-4-hydroxy-2,3,4,5-tetrahydrodipicolinate-forming], EC 4.3.3.7
   Pyruvate + L-Aspartate4-semialdehyde <-> (2S,4S)-4-Hydroxy-2,3,4,5-tetrahydrodipicolinate + H2O + H+  (cytosol)
   Genes: WP_005944591.1 or WP_005947046.1 or WP_021845675.1 or WP_021845960.1 or WP_005947887.1 or WP_196795154.1 or WP_260784490.1

10. 2,3,4,5-tetrahydrodipicolinate:NAD+ 4-oxidoreductase, EC 1.17.1.8
   H2O + NAD + tetrahydrodipicolinate <-> NADH + H+ + (2S,4S)-4-Hydroxy-2,3,4,5-tetrahydrodipicolinate  (cytosol)
   Genes: WP_021845676.1

11. Acetyl-CoA:L-2,3,4,5-tetrahydrodipicolinate N2-acetyltransferase, EC 2.3.1.89
   H2O + Acetyl-CoA + tetrahydrodipicolinate -> CoA + L-2-Acetamido-6-oxopimelate  (cytosol)

12. Acetyl-L,L-diaminopimelate aminotransferase, EC 2.6.1.-
   L-2-Acetamido-6-oxopimelate + L-Glutamate -> 2-Oxoglutarate + N-acetyl-LL-2,6-diaminopimelate  (cytosol)

13. N-Succinyl-L-2,6-diaminoheptanedioate:2-oxoglutarate amino-transferase, EC 2.6.1.17
   N-Succinyl-L-2,6-diaminopimelate + 2-Oxoglutarate <-> N-Succinyl-L-2-amino-6-oxopimelate + L-Glutamate  (cytosol)
   Genes: WP_005951164.1

14. LL-2,6-diaminoheptanedioate:2-oxoglutarate aminotransferase, EC 2.6.1.83
   2-Oxoglutarate + LL-2,6-Diaminopimelate -> tetrahydrodipicolinate + H2O + L-Glutamate + H+  (cytosol)
   Genes: WP_005946456.1

15. N6-Acetyl-LL-2,6-diaminoheptanedioate amidohydrolase, EC 3.5.1.47
   N-acetyl-LL-2,6-diaminopimelate + H2O <-> Acetate + LL-2,6-Diaminopimelate  (cytosol)
   Genes: WP_005950467.1

16. meso-2,6-diaminoheptanedioate carboxy-lyase (L-lysine-forming), EC 4.1.1.20
   H+ + meso-2,6-Diaminopimelate -> CO2 + L-Lysine  (cytosol)
   Genes: WP_005945066.1 or WP_196795157.1